Quorum sensing - Xylella fastidiosa 9a5c
KEGG pathway xfa02024
Organism: Xylella fastidiosa 9a5c (Prokaryotes > Bacteria > other Gammaproteobacteria > Xylella)
The steps and any description are KEGG's general ones. This genome's genes are matched to them by orthology.
Class: Cellular Processes > Cellular community - prokaryotes

Interactions and regulation (reference wiring, genes placed by orthology):
XF_0287 [ACSL] is linked to XF_1114 [rpfC] via cis-11-Methyl-2-dodecenoic acid.
XF_1114 [rpfC] activates XF_1113 [rpfG] by phosphorylation.
XF_1115 [rpfF] is linked to XF_1114 [rpfC] via cis-11-Methyl-2-dodecenoic acid.
XF_1540 [crp] induces expression of XF_0821 [zur].

Genes:
XF_0089: host factor-I protein [K03666]
XF_0210: anthranilate synthase component I [K01657; EC 4.1.3.27]
XF_1914: anthranilate synthase component I [K01657; EC 4.1.3.27]
XF_0211: anthranilate synthase component II [K01658; EC 4.1.3.27]
XF_1915: anthranilate synthase component II [K01658; EC 4.1.3.27]
XF_0026: phospho-2-dehydro-3-deoxyheptonate aldolase [K01626; EC 2.5.1.54]
XF_2056: conjugal transfer protein [K20527; EC 7.4.2.8]
XF_2055: conjugal transfer protein [K20528]
XF_2054: conjugal transfer protein [K20529]
XF_a0039: conjugal transfer protein [K20266]
XF_2046: conjugal transfer protein [K07344]
XF_a0037: conjugal transfer protein [K07344]
XF_2052: conjugal transfer protein [K20531]
XF_a0043: conjugal transfer protein [K20531]
XF_2051: conjugal transfer protein [K20532]
XF_a0042: conjugal transfer protein [K20532]
XF_2050: conjugal transfer protein [K20267]
XF_a0040: conjugal transfer protein [K20533]
XF_2049: conjugal transfer protein [K20533]
XF_1115: regulator of pathogenicity factors [K13816]
XF_0287: regulator of pathogenicity factors [K01897; EC 6.2.1.3]
XF_1114: regulator of pathogenicity factors [K10715; EC 2.7.13.3]
XF_1113: two-component system, regulatory protein [K13815]
XF_1540: transcriptional regulator (Crp/Fnr family) [K10914]
XF_0821: transcriptional regulator (Fur family) [K09823]
XF_1992: riboflavin biosynthesis protein [K01497; EC 3.5.4.25]
XF_0950: riboflavin-specific deaminase [K11752; EC 3.5.4.26, 1.1.1.193]
XF_2780: 60kDa inner-membrane protein [K03217]
XF_2639: preprotein translocase subunit [K03073]
XF_0304: protein-export membrane protein [K03075]
XF_1172: preprotein translocase SecY subunit [K03076]
XF_0224: preprotein translocase YajC subunit [K03210]
XF_0806: preprotein translocase SecA subunit [K03070; EC 7.4.2.8]
XF_1910: cell division protein [K03110]
XF_1801: protein-export protein [K03071]
XF_0073: signal recognition particle protein [K03106; EC 3.6.5.4]
